Gut microbiome atlas model msp_0696: Nitrotoluene degradation
Organism: Acidaminococcus fermentans (metagenomic species pangenome msp_0696)
3 reactions.
The model file names no subsystems; reactions are grouped by the subsystem or pathway that their identifiers have in BiGG, VMH, KEGG or MetaCyc, so a group may be only a fragment of its pathway.

reaction | equation | compartment | EC | gene rule | PMID
rxn07804 | 2 NADPH + 2 H+ + Trinitrotoluene → H2O + 2 NADP + 4-Hydroxylamino-2,6-dinitrotoluene | cytosol | 1.-.-.- | - | -
rxn07807 | 2 NADH + 2 H+ + Trinitrotoluene → H2O + 2 NAD + 4-Hydroxylamino-2,6-dinitrotoluene | cytosol | 1.-.-.- | - | -
rxn07832 | 2 NADH + 2 H+ + Trinitrotoluene ⇌ H2O + 2 NAD + 2-Hydroxylamino-4,6-dinitrotoluene | cytosol | 1.-.-.- | - | -